One subsystem of Lactobacillus casei strain P1 (Tjmoutinho/Lactobacillus), a genome-scale metabolic model of Lacticaseibacillus casei: 45 reactions and 37 genes.
The model file names no subsystems; reactions are grouped by the subsystem or pathway that their identifiers have in BiGG, VMH, KEGG or MetaCyc, so a group may be only a fragment of its pathway.

1. ATP:CMP phosphotransferase, EC 2.7.4.14, 2.7.4.25
   ATP + CMP + H+ <-> ADP + CDP  (cytosol)
   Genes: 1582__SBML_DOTiSBML_DOT__peg_._326

2. 2'-Deoxycytidine diphosphate:oxidized-thioredoxin 2'-oxidoreductase, EC 1.17.4.1
   CDP + trdrd -> H2O + dCDP + trdox  (cytosol)
   Genes: 1582__SBML_DOTiSBML_DOT__peg_._1267 and 1582__SBML_DOTiSBML_DOT__peg_._567 and 1582__SBML_DOTiSBML_DOT__peg_._568

3. ATP:dCDP phosphotransferase, EC 2.7.4.6
   ATP + dCDP <-> ADP + dCTP  (cytosol)
   Genes: 1582__SBML_DOTiSBML_DOT__peg_._1256

4. dCTP aminohydrolase (dUMP-forming), EC 3.5.4.30
   2 H2O + dCTP <-> PPi + NH3 + H+ + dUMP  (cytosol)
   Genes: 1582__SBML_DOTiSBML_DOT__peg_._2009

5. ATP:deoxyuridine 5'-phosphotransferase, EC 2.7.1.21
   ATP + Deoxyuridine <-> ADP + H+ + dUMP  (cytosol)
   Genes: 1582__SBML_DOTiSBML_DOT__peg_._95

6. ATP:dUMP phosphotransferase, EC 2.7.4.4, 2.7.4.9
   ATP + H+ + dUMP <-> ADP + dUDP  (cytosol)
   Genes: 1582__SBML_DOTiSBML_DOT__peg_._2304

7. ATP:dUDP phosphotransferase, EC 2.7.4.6
   ATP + dUDP <-> ADP + dUTP  (cytosol)
   Genes: 1582__SBML_DOTiSBML_DOT__peg_._1256

8. dUTP nucleotidohydrolase, EC 3.6.1.19, 3.6.1.23
   H2O + dUTP -> PPi + 2 H+ + dUMP  (cytosol)
   Genes: 1582__SBML_DOTiSBML_DOT__peg_._716 or 1582__SBML_DOTiSBML_DOT__peg_._367

9. 5,10-Methylenetetrahydrofolate:dUMP C-methyltransferase, EC 2.1.1.45
   5-10-Methylenetetrahydrofolate + dUMP -> dTMP + Dihydrofolate  (cytosol)
   Genes: 1582__SBML_DOTiSBML_DOT__peg_._335

10. ATP:thymidine 5'-phosphotransferase, EC 2.7.1.21
   ATP + Thymidine <-> ADP + H+ + dTMP  (cytosol)
   Genes: 1582__SBML_DOTiSBML_DOT__peg_._95

11. ATP:dTMP phosphotransferase, EC 2.7.4.12, 2.7.4.13, 2.7.4.9
   ATP + H+ + dTMP <-> ADP + dTDP  (cytosol)
   Genes: 1582__SBML_DOTiSBML_DOT__peg_._1546

12. ATP:dTDP phosphotransferase, EC 2.7.4.6
   ATP + dTDP <-> ADP + TTP  (cytosol)
   Genes: 1582__SBML_DOTiSBML_DOT__peg_._1256

13. ATP:dCMP phosphotransferase, EC 2.7.4.14, 2.7.4.25
   ATP + H+ + dCMP <-> ADP + dCDP  (cytosol)
   Genes: 1582__SBML_DOTiSBML_DOT__peg_._326

14. NADPH:oxidized-thioredoxin oxidoreductase, EC 1.6.4.5, 1.8.1.9
   NADPH + H+ + trdox <-> NADP + trdrd  (cytosol)
   Genes: 1582__SBML_DOTiSBML_DOT__peg_._1338 or 1582__SBML_DOTiSBML_DOT__peg_._2632

15. 2'-Deoxyuridine 5'-triphosphate:oxydized-thioredoxin 2'-oxidoreductase, EC 1.17.4.2
   CTP + trdrd -> H2O + dCTP + trdox  (cytosol)
   Genes: 1582__SBML_DOTiSBML_DOT__peg_._1526

16. 2'-Deoxyuridine 5'-triphosphate:oxydized-thioredoxin 2'-oxidoreductase, EC 1.17.4.2
   UTP + trdrd -> H2O + dUTP + trdox  (cytosol)
   Genes: 1582__SBML_DOTiSBML_DOT__peg_._1526

17. 2'-Deoxyuridine 5'-diphosphate:oxidized-thioredoxin 2'-oxidoreductase, EC 1.17.4.1
   UDP + trdrd -> H2O + dUDP + trdox  (cytosol)
   Genes: 1582__SBML_DOTiSBML_DOT__peg_._1267 and 1582__SBML_DOTiSBML_DOT__peg_._567 and 1582__SBML_DOTiSBML_DOT__peg_._568

18. ATP:CDP phosphotransferase, EC 2.7.4.6
   ATP + CDP <-> ADP + CTP  (cytosol)
   Genes: 1582__SBML_DOTiSBML_DOT__peg_._1256

19. UTP:ammonia ligase(ADP-forming), EC 6.3.4.2
   ATP + NH3 + UTP <-> ADP + Phosphate + CTP + 2 H+  (cytosol)
   Genes: 1582__SBML_DOTiSBML_DOT__peg_._1425 or 1582__SBML_DOTiSBML_DOT__peg_._2770

20. dCMP aminohydrolase, EC 3.5.4.12
   H2O + H+ + dCMP -> NH3 + dUMP  (cytosol)
   Genes: 1582__SBML_DOTiSBML_DOT__peg_._580

21. (S)-Dihydroorotate amidohydrolase, EC 3.5.2.3
   H2O + S-Dihydroorotate <-> H+ + N-Carbamoyl-L-aspartate  (cytosol)
   Genes: 1582__SBML_DOTiSBML_DOT__peg_._550

22. ITP:cytidine 5'-phosphotransferase, EC 2.7.1.48
   ITP + Cytidine <-> CMP + H+ + IDP  (cytosol)
   Genes: 1582__SBML_DOTiSBML_DOT__peg_._326

23. ITP:uridine 5'-phosphotransferase, EC 2.7.1.48
   ITP + Uridine <-> H+ + IDP + UMP  (cytosol)
   Genes: 1582__SBML_DOTiSBML_DOT__peg_._2263

24. GTP:uridine 5'-phosphotransferase, EC 2.7.1.48
   GTP + Uridine <-> GDP + H+ + UMP  (cytosol)
   Genes: 1582__SBML_DOTiSBML_DOT__peg_._2263

25. ATP:UMP phosphotransferase, EC 2.7.4.14, 2.7.4.22, 2.7.4.4
   ATP + H+ + UMP <-> ADP + UDP  (cytosol)
   Genes: 1582__SBML_DOTiSBML_DOT__peg_._1449 or 1582__SBML_DOTiSBML_DOT__peg_._2304

26. ATP:uridine 5'-phosphotransferase, EC 2.7.1.48
   ATP + Uridine <-> ADP + H+ + UMP  (cytosol)
   Genes: 1582__SBML_DOTiSBML_DOT__peg_._2263

27. GTP:cytidine 5'-phosphotransferase, EC 2.7.1.-, 2.7.1.48
   GTP + Cytidine <-> GDP + CMP + H+  (cytosol)
   Genes: 1582__SBML_DOTiSBML_DOT__peg_._2263

28. 2',3'-Cyclic CMP 3'-nucleotidohydrolase, EC 3.1.4.16
   H2O + 2',3'-Cyclic CMP -> H+ + 3'-CMP  (cytosol)
   Genes: 1582__SBML_DOTiSBML_DOT__peg_._308

29. 2',3'-Cyclic UMP 3'-nucleotidohydrolase, EC 3.1.4.16
   H2O + 2',3'-Cyclic UMP -> H+ + 3'-UMP  (cytosol)
   Genes: 1582__SBML_DOTiSBML_DOT__peg_._308

30. hydrogen-carbonate:L-glutamine amido-ligase (ADP-forming, carbamate-phosphorylating), EC 6.3.5.5
   H2O + 2 ATP + L-Glutamine + H2CO3 -> 2 ADP + Phosphate + L-Glutamate + 2 H+ + Carbamoylphosphate  (cytosol)
   Genes: 1582__SBML_DOTiSBML_DOT__peg_._548 and 1582__SBML_DOTiSBML_DOT__peg_._549

31. Carbamoyl-phosphate:L-aspartate carbamoyltransferase, EC 2.1.3.2
   L-Aspartate + Carbamoylphosphate -> Phosphate + H+ + N-Carbamoyl-L-aspartate  (cytosol)
   Genes: 1582__SBML_DOTiSBML_DOT__peg_._551

32. ATP:cytidine 5'-phosphotransferase, EC 2.7.1.-, 2.7.1.213, 2.7.1.48
   ATP + Cytidine <-> ADP + CMP + H+  (cytosol)
   Genes: 1582__SBML_DOTiSBML_DOT__peg_._2263

33. Deoxycytidine aminohydrolase, EC 3.5.4.14, 3.5.4.5
   H2O + H+ + Deoxycytidine -> NH3 + Deoxyuridine  (cytosol)
   Genes: 1582__SBML_DOTiSBML_DOT__peg_._2009 or 1582__SBML_DOTiSBML_DOT__peg_._2295

34. deoxyuridine:orthophosphate 2-deoxy-D-ribosyltransferase, EC 2.4.2.1, 2.4.2.23, 2.4.2.3
   Phosphate + Deoxyuridine <-> Uracil + deoxyribose-1-phosphate  (cytosol)
   Genes: 1582__SBML_DOTiSBML_DOT__peg_._1723 or 1582__SBML_DOTiSBML_DOT__peg_._1912

35. uracil hydro-lyase (adding D-ribose 5-phosphate;pseudouridine-5'-phosphate-forming), EC 3.2.-.-, 4.2.1.70
   Uracil + ribose-5-phosphate -> H2O + Pseudouridine 5'-phosphate  (cytosol)
   Genes: 1582__SBML_DOTiSBML_DOT__peg_._320 and 1582__SBML_DOTiSBML_DOT__peg_._385 and 1582__SBML_DOTiSBML_DOT__peg_._555

36. UMP:diphosphate phospho-alpha-D-ribosyltransferase, EC 2.4.2.9
   Uracil + PRPP -> PPi + H+ + UMP  (cytosol)
   Genes: 1582__SBML_DOTiSBML_DOT__peg_._102 and 1582__SBML_DOTiSBML_DOT__peg_._553

37. Uridine:phosphate alpha-D-ribosyltransferase, EC 2.4.2.2, 2.4.2.3
   Phosphate + Uridine <-> Uracil + Ribose 1-phosphate  (cytosol)
   Genes: 1582__SBML_DOTiSBML_DOT__peg_._1912

38. Cytidine:orthophosphate alpha-D-ribosyltransferase, EC 2.4.2.2
   Phosphate + Cytidine <-> Cytosine + Ribose 1-phosphate  (cytosol)
   Genes: 1582__SBML_DOTiSBML_DOT__peg_._1912

39. (S)-dihydroorotate:fumarate oxidoreductase, EC 1.3.3.1, 1.3.98.1
   O2 + S-Dihydroorotate -> H2O2 + Orotate  (cytosol)
   Genes: 1582__SBML_DOTiSBML_DOT__peg_._2964

40. Orotidine-5'-phosphate:diphosphate phospho-alpha-D-ribosyl-transferase, EC 2.4.2.10
   PRPP + Orotate -> PPi + H+ + Orotidylic acid  (cytosol)
   Genes: 1582__SBML_DOTiSBML_DOT__peg_._545 or 1582__SBML_DOTiSBML_DOT__peg_._2944

41. orotidine-5'-phosphate carboxy-lyase (UMP-forming), EC 4.1.1.23
   H+ + Orotidylic acid -> CO2 + UMP  (cytosol)
   Genes: 1582__SBML_DOTiSBML_DOT__peg_._546

42. Cytidine aminohydrolase, EC 3.5.4.5
   H2O + H+ + Cytidine -> NH3 + Uridine  (cytosol)
   Genes: 1582__SBML_DOTiSBML_DOT__peg_._2009 or 1582__SBML_DOTiSBML_DOT__peg_._2295

43. ATP:UDP phosphotransferase, EC 2.7.4.6
   ATP + UDP <-> ADP + UTP  (cytosol)
   Genes: 1582__SBML_DOTiSBML_DOT__peg_._1256

44. UTP:L-glutamine amido-ligase (ADP-forming), EC 6.3.4.2
   H2O + ATP + L-Glutamine + UTP -> ADP + Phosphate + L-Glutamate + CTP + 2 H+  (cytosol)
   Genes: 1582__SBML_DOTiSBML_DOT__peg_._1425 or 1582__SBML_DOTiSBML_DOT__peg_._2770

45. UTP:cytidine 5'-phosphotransferase, EC 2.7.1.48
   UTP + Cytidine <-> UDP + CMP + H+  (cytosol)
   Genes: 1582__SBML_DOTiSBML_DOT__peg_._2263

Genes: 1582__SBML_DOTiSBML_DOT__peg_._326, 1582__SBML_DOTiSBML_DOT__peg_._1256, 1582__SBML_DOTiSBML_DOT__peg_._1526, 1582__SBML_DOTiSBML_DOT__peg_._546, 1582__SBML_DOTiSBML_DOT__peg_._580, 1582__SBML_DOTiSBML_DOT__peg_._545, 1582__SBML_DOTiSBML_DOT__peg_._2944, 1582__SBML_DOTiSBML_DOT__peg_._550, 1582__SBML_DOTiSBML_DOT__peg_._2263, 1582__SBML_DOTiSBML_DOT__peg_._308, 1582__SBML_DOTiSBML_DOT__peg_._95, 1582__SBML_DOTiSBML_DOT__peg_._320, 1582__SBML_DOTiSBML_DOT__peg_._385, 1582__SBML_DOTiSBML_DOT__peg_._555, 1582__SBML_DOTiSBML_DOT__peg_._102, 1582__SBML_DOTiSBML_DOT__peg_._553, 1582__SBML_DOTiSBML_DOT__peg_._1425, 1582__SBML_DOTiSBML_DOT__peg_._2770, 1582__SBML_DOTiSBML_DOT__peg_._551, 1582__SBML_DOTiSBML_DOT__peg_._548, 1582__SBML_DOTiSBML_DOT__peg_._549, 1582__SBML_DOTiSBML_DOT__peg_._2009, 1582__SBML_DOTiSBML_DOT__peg_._1912, 1582__SBML_DOTiSBML_DOT__peg_._2304, 1582__SBML_DOTiSBML_DOT__peg_._2295, 1582__SBML_DOTiSBML_DOT__peg_._2964, 1582__SBML_DOTiSBML_DOT__peg_._1267, 1582__SBML_DOTiSBML_DOT__peg_._567, 1582__SBML_DOTiSBML_DOT__peg_._568, 1582__SBML_DOTiSBML_DOT__peg_._1449, 1582__SBML_DOTiSBML_DOT__peg_._1723, 1582__SBML_DOTiSBML_DOT__peg_._716, 1582__SBML_DOTiSBML_DOT__peg_._367, 1582__SBML_DOTiSBML_DOT__peg_._1546, 1582__SBML_DOTiSBML_DOT__peg_._1338, 1582__SBML_DOTiSBML_DOT__peg_._2632, 1582__SBML_DOTiSBML_DOT__peg_._335

Subsystem: Pyrimidine metabolism